One subsystem of 1338.85 (emmamglass/Bacterial_Pathogens_GENRE_Database), a genome-scale metabolic model of Streptococcus intermedius: 4 reactions and 3 genes.
The model file names no subsystems; reactions are grouped by the subsystem or pathway that their identifiers have in BiGG, VMH, KEGG or MetaCyc, so a group may be only a fragment of its pathway.
Gene identifiers with a prefix, such as sie:SCIM_1277, appear to be sequence matches in KEGG and can belong to other species.

reaction | equation | compartment | EC | gene rule | PMID
(R,R)-Butane-2,3-diol:NAD+ oxidoreductase | BDOH + NAD <-> ACTN + NADH + H+ | cytosol | 1.1.1.4 | sie:SCIM_1277 | -
(S)-2-Hydroxy-2-Methyl-3-Oxobutanoate Carboxy-Lyase | H+ + (2S)-2-hydroxy-2-methyl-3-oxobutanoate -> CO2 + (-)-acetoin | cytosol | 4.1.1.5 | sie:SCIM_1129 | -
(R)-Acetoin:NAD+ oxidoreductase | (-)-acetoin + NAD <-> DTYL + NADH + H+ | cytosol | 1.1.1.303 | sie:SCIM_1277 | -
butanal dehydrogenase | Butanal + NAD + CoA <-> Butyryl-CoA + NADH + H+ | cytosol | 1.2.1.10, 1.2.1.57, 1.2.1.87 | sie:SCIM_0062 | -

Subsystem: Butanoate metabolism